One subsystem of ecModel_batch (SysBioChalmers/workshops), a genome-scale metabolic model of Saccharomyces cerevisiae S288C: 374 reactions and 25 genes (part 3 of 3).

reaction | equation | compartment | EC | gene rule | PMID
TAG lipase (1-18:1, 2-18:1, 3-18:1), lipid particle (No3) | 2.2584e-05 prot_P40308 [cytoplasm] + pmet_r_3295 [lipid particle] -> H+ [lipid particle] + oleate [lipid particle] + diglyceride (1-18:1, 2-18:1) [lipid particle] | several | - | TGL3 | -
TAG lipase (1-18:1, 2-18:1, 3-18:1), lipid particle (No4) | 2.2584e-05 prot_Q12043 [cytoplasm] + pmet_r_3295 [lipid particle] -> H+ [lipid particle] + oleate [lipid particle] + diglyceride (1-18:1, 2-18:1) [lipid particle] | several | - | TGL5 | -
PC phospholipase A2 (1-16:0, 2-16:1), lipid particle (No1) | H2O [lipid particle] + phosphatidylcholine (1-16:0, 2-16:1) [lipid particle] + 2.2584e-05 prot_P36165 [cytoplasm] -> H+ [lipid particle] + palmitoleate [lipid particle] + 1-acylglycerophosphocholine (16:0) [lipid particle] | several | - | TGL4 | -
PC phospholipase A2 (1-16:1, 2-16:1), lipid particle (No1) | H2O [lipid particle] + phosphatidylcholine (1-16:1, 2-16:1) [lipid particle] + 2.2584e-05 prot_P36165 [cytoplasm] -> H+ [lipid particle] + palmitoleate [lipid particle] + 1-acylglycerophosphocholine (16:1) [lipid particle] | several | - | TGL4 | -
PC phospholipase A2 (1-18:0, 2-16:1), lipid particle (No1) | H2O [lipid particle] + phosphatidylcholine (1-18:0, 2-16:1) [lipid particle] + 2.2584e-05 prot_P36165 [cytoplasm] -> H+ [lipid particle] + palmitoleate [lipid particle] + 1-acylglycerophosphocholine (18:0) [lipid particle] | several | - | TGL4 | -
PC phospholipase A2 (1-18:1, 2-16:1), lipid particle (No1) | H2O [lipid particle] + phosphatidylcholine (1-18:1, 2-16:1) [lipid particle] + 2.2584e-05 prot_P36165 [cytoplasm] -> H+ [lipid particle] + palmitoleate [lipid particle] + 1-acylglycerophosphocholine (18:1) [lipid particle] | several | - | TGL4 | -
PC phospholipase A2 (1-16:0, 2-18:1), lipid particle (No1) | H2O [lipid particle] + phosphatidylcholine (1-16:0, 2-18:1) [lipid particle] + 2.2584e-05 prot_P36165 [cytoplasm] -> H+ [lipid particle] + oleate [lipid particle] + 1-acylglycerophosphocholine (16:0) [lipid particle] | several | - | TGL4 | -
PC phospholipase A2 (1-16:1, 2-18:1), lipid particle (No1) | H2O [lipid particle] + phosphatidylcholine (1-16:1, 2-18:1) [lipid particle] + 2.2584e-05 prot_P36165 [cytoplasm] -> H+ [lipid particle] + oleate [lipid particle] + 1-acylglycerophosphocholine (16:1) [lipid particle] | several | - | TGL4 | -
PC phospholipase A2 (1-18:0, 2-18:1), lipid particle (No1) | H2O [lipid particle] + phosphatidylcholine (1-18:0, 2-18:1) [lipid particle] + 2.2584e-05 prot_P36165 [cytoplasm] -> H+ [lipid particle] + oleate [lipid particle] + 1-acylglycerophosphocholine (18:0) [lipid particle] | several | - | TGL4 | -
PC phospholipase A2 (1-18:1, 2-18:1), lipid particle (No1) | H2O [lipid particle] + phosphatidylcholine (1-18:1, 2-18:1) [lipid particle] + 2.2584e-05 prot_P36165 [cytoplasm] -> H+ [lipid particle] + oleate [lipid particle] + 1-acylglycerophosphocholine (18:1) [lipid particle] | several | - | TGL4 | -
PE phospholipase A2 (1-16:0, 2-16:1), lipid particle (No1) | H2O [lipid particle] + phosphatidylethanolamine (1-16:0, 2-16:1) [lipid particle] + 2.2584e-05 prot_P36165 [cytoplasm] -> H+ [lipid particle] + palmitoleate [lipid particle] + 1-acylglycerophosphoethanolamine (16:0) [lipid particle] | several | - | TGL4 | -
PE phospholipase A2 (1-16:1, 2-16:1), lipid particle (No1) | H2O [lipid particle] + phosphatidylethanolamine (1-16:1, 2-16:1) [lipid particle] + 2.2584e-05 prot_P36165 [cytoplasm] -> H+ [lipid particle] + palmitoleate [lipid particle] + 1-acylglycerophosphoethanolamine (16:1) [lipid particle] | several | - | TGL4 | -
PE phospholipase A2 (1-18:0, 2-16:1), lipid particle (No1) | H2O [lipid particle] + phosphatidylethanolamine (1-18:0, 2-16:1) [lipid particle] + 2.2584e-05 prot_P36165 [cytoplasm] -> H+ [lipid particle] + palmitoleate [lipid particle] + 1-acylglycerophosphoethanolamine (18:0) [lipid particle] | several | - | TGL4 | -
PE phospholipase A2 (1-18:1, 2-16:1), lipid particle (No1) | H2O [lipid particle] + phosphatidylethanolamine (1-18:1, 2-16:1) [lipid particle] + 2.2584e-05 prot_P36165 [cytoplasm] -> H+ [lipid particle] + palmitoleate [lipid particle] + 1-acylglycerophosphoethanolamine (18:1) [lipid particle] | several | - | TGL4 | -
PE phospholipase A2 (1-16:0, 2-18:1), lipid particle (No1) | H2O [lipid particle] + phosphatidylethanolamine (1-16:0, 2-18:1) [lipid particle] + 2.2584e-05 prot_P36165 [cytoplasm] -> H+ [lipid particle] + oleate [lipid particle] + 1-acylglycerophosphoethanolamine (16:0) [lipid particle] | several | - | TGL4 | -
PE phospholipase A2 (1-16:1, 2-18:1), lipid particle (No1) | H2O [lipid particle] + phosphatidylethanolamine (1-16:1, 2-18:1) [lipid particle] + 2.2584e-05 prot_P36165 [cytoplasm] -> H+ [lipid particle] + oleate [lipid particle] + 1-acylglycerophosphoethanolamine (16:1) [lipid particle] | several | - | TGL4 | -
PE phospholipase A2 (1-18:0, 2-18:1), lipid particle (No1) | H2O [lipid particle] + phosphatidylethanolamine (1-18:0, 2-18:1) [lipid particle] + 2.2584e-05 prot_P36165 [cytoplasm] -> H+ [lipid particle] + oleate [lipid particle] + 1-acylglycerophosphoethanolamine (18:0) [lipid particle] | several | - | TGL4 | -
PE phospholipase A2 (1-18:1, 2-18:1), lipid particle (No1) | H2O [lipid particle] + phosphatidylethanolamine (1-18:1, 2-18:1) [lipid particle] + 2.2584e-05 prot_P36165 [cytoplasm] -> H+ [lipid particle] + oleate [lipid particle] + 1-acylglycerophosphoethanolamine (18:1) [lipid particle] | several | - | TGL4 | -
acyl-CoA:sterol acyltransferase (oleoyl-CoA:episterol), ER membrane (No1) | oleoyl-CoA [endoplasmic reticulum membrane] + episterol [endoplasmic reticulum membrane] + 2.69e-08 prot_P25628 [cytoplasm] -> coenzyme A [endoplasmic reticulum membrane] + episteryl oleate [endoplasmic reticulum membrane] | several | - | ARE1 | -
acyl-CoA:sterol acyltransferase (oleoyl-CoA:episterol), ER membrane (reversible) (No1) | coenzyme A [endoplasmic reticulum membrane] + episteryl oleate [endoplasmic reticulum membrane] + 2.69e-08 prot_P25628 [cytoplasm] -> oleoyl-CoA [endoplasmic reticulum membrane] + episterol [endoplasmic reticulum membrane] | several | - | ARE1 | -
acyl-CoA:sterol acyltransferase (oleoyl-CoA:ergosterol), ER membrane (arm) | oleoyl-CoA + ergosterol -> pmet_r_0127 | endoplasmic reticulum membrane | - | ARE1 or ARE2 | -
acyl-CoA:sterol acyltransferase (oleoyl-CoA:ergosterol), ER membrane (No1) | 2.69e-08 prot_P25628 [cytoplasm] + pmet_r_0127 [endoplasmic reticulum membrane] -> coenzyme A [endoplasmic reticulum membrane] + ergosteryl oleate [endoplasmic reticulum membrane] | several | - | ARE1 | -
acyl-CoA:sterol acyltransferase (oleoyl-CoA:ergosterol), ER membrane (reversible) (arm) | coenzyme A + ergosteryl oleate -> pmet_r_0127_REV | endoplasmic reticulum membrane | - | ARE1 or ARE2 | -
acyl-CoA:sterol acyltransferase (oleoyl-CoA:ergosterol), ER membrane (reversible) (No1) | 2.69e-08 prot_P25628 [cytoplasm] + pmet_r_0127_REV [endoplasmic reticulum membrane] -> oleoyl-CoA [endoplasmic reticulum membrane] + ergosterol [endoplasmic reticulum membrane] | several | - | ARE1 | -
acyl-CoA:sterol acyltransferase (oleoyl-CoA:fecosterol), ER membrane (No1) | oleoyl-CoA [endoplasmic reticulum membrane] + fecosterol [endoplasmic reticulum membrane] + 2.69e-08 prot_P25628 [cytoplasm] -> coenzyme A [endoplasmic reticulum membrane] + fecosteryl oleate [endoplasmic reticulum membrane] | several | - | ARE1 | -
acyl-CoA:sterol acyltransferase (oleoyl-CoA:fecosterol), ER membrane (reversible) (No1) | coenzyme A [endoplasmic reticulum membrane] + fecosteryl oleate [endoplasmic reticulum membrane] + 2.69e-08 prot_P25628 [cytoplasm] -> oleoyl-CoA [endoplasmic reticulum membrane] + fecosterol [endoplasmic reticulum membrane] | several | - | ARE1 | -
acyl-CoA:sterol acyltransferase (oleoyl-CoA:lanosterol), ER membrane (No1) | oleoyl-CoA [endoplasmic reticulum membrane] + lanosterol [endoplasmic reticulum membrane] + 2.69e-08 prot_P25628 [cytoplasm] -> coenzyme A [endoplasmic reticulum membrane] + lanosteryl oleate [endoplasmic reticulum membrane] | several | - | ARE1 | -
acyl-CoA:sterol acyltransferase (oleoyl-CoA:lanosterol), ER membrane (reversible) (No1) | coenzyme A [endoplasmic reticulum membrane] + lanosteryl oleate [endoplasmic reticulum membrane] + 2.69e-08 prot_P25628 [cytoplasm] -> oleoyl-CoA [endoplasmic reticulum membrane] + lanosterol [endoplasmic reticulum membrane] | several | - | ARE1 | -
acyl-CoA:sterol acyltransferase (oleoyl-CoA:zymosterol), ER membrane (No1) | oleoyl-CoA [endoplasmic reticulum membrane] + zymosterol [endoplasmic reticulum membrane] + 2.69e-08 prot_P25628 [cytoplasm] -> coenzyme A [endoplasmic reticulum membrane] + zymosteryl oleate [endoplasmic reticulum membrane] | several | - | ARE1 | -
acyl-CoA:sterol acyltransferase (oleoyl-CoA:zymosterol), ER membrane (reversible) (No1) | coenzyme A [endoplasmic reticulum membrane] + zymosteryl oleate [endoplasmic reticulum membrane] + 2.69e-08 prot_P25628 [cytoplasm] -> oleoyl-CoA [endoplasmic reticulum membrane] + zymosterol [endoplasmic reticulum membrane] | several | - | ARE1 | -
diacylglycerol acyltransferase (1-16:0, 2-16:1, 3-18:1), ER membrane (arm) | oleoyl-CoA + diglyceride (1-16:0, 2-16:1) -> pmet_r_2392 | endoplasmic reticulum membrane | - | ARE1 or ARE2 or DGA1 | -
diacylglycerol acyltransferase (1-16:0, 2-16:1, 3-18:1), ER membrane (No1) | 2.69e-08 prot_P25628 [cytoplasm] + pmet_r_2392 [endoplasmic reticulum membrane] -> coenzyme A [endoplasmic reticulum membrane] + triglyceride (1-16:0, 2-16:1, 3-18:1) [endoplasmic reticulum membrane] | several | - | ARE1 | -
diacylglycerol acyltransferase (1-16:0, 2-16:1, 3-18:1), ER membrane (No2) | 2.69e-08 prot_P53629 [cytoplasm] + pmet_r_2392 [endoplasmic reticulum membrane] -> coenzyme A [endoplasmic reticulum membrane] + triglyceride (1-16:0, 2-16:1, 3-18:1) [endoplasmic reticulum membrane] | several | - | ARE2 | -
diacylglycerol acyltransferase (1-16:0, 2-16:1, 3-18:1), ER membrane (No3) | 0.00030193 prot_Q08650 [cytoplasm] + pmet_r_2392 [endoplasmic reticulum membrane] -> coenzyme A [endoplasmic reticulum membrane] + triglyceride (1-16:0, 2-16:1, 3-18:1) [endoplasmic reticulum membrane] | several | - | DGA1 | -
diacylglycerol acyltransferase (1-16:0, 2-18:1, 3-18:1), ER membrane (arm) | oleoyl-CoA + diglyceride (1-16:0, 2-18:1) -> pmet_r_2393 | endoplasmic reticulum membrane | - | ARE1 or ARE2 or DGA1 | -
diacylglycerol acyltransferase (1-16:0, 2-18:1, 3-18:1), ER membrane (No1) | 2.69e-08 prot_P25628 [cytoplasm] + pmet_r_2393 [endoplasmic reticulum membrane] -> coenzyme A [endoplasmic reticulum membrane] + triglyceride (1-16:0, 2-18:1, 3-18:1) [endoplasmic reticulum membrane] | several | - | ARE1 | -
diacylglycerol acyltransferase (1-16:0, 2-18:1, 3-18:1), ER membrane (No2) | 2.69e-08 prot_P53629 [cytoplasm] + pmet_r_2393 [endoplasmic reticulum membrane] -> coenzyme A [endoplasmic reticulum membrane] + triglyceride (1-16:0, 2-18:1, 3-18:1) [endoplasmic reticulum membrane] | several | - | ARE2 | -
diacylglycerol acyltransferase (1-16:0, 2-18:1, 3-18:1), ER membrane (No3) | 0.00030193 prot_Q08650 [cytoplasm] + pmet_r_2393 [endoplasmic reticulum membrane] -> coenzyme A [endoplasmic reticulum membrane] + triglyceride (1-16:0, 2-18:1, 3-18:1) [endoplasmic reticulum membrane] | several | - | DGA1 | -
diacylglycerol acyltransferase (1-16:1, 2-16:1, 3-18:1), ER membrane (arm) | oleoyl-CoA + diglyceride (1-16:1, 2-16:1) -> pmet_r_2394 | endoplasmic reticulum membrane | - | ARE1 or ARE2 or DGA1 | -
diacylglycerol acyltransferase (1-16:1, 2-16:1, 3-18:1), ER membrane (No1) | 2.69e-08 prot_P25628 [cytoplasm] + pmet_r_2394 [endoplasmic reticulum membrane] -> coenzyme A [endoplasmic reticulum membrane] + triglyceride (1-16:1, 2-16:1, 3-18:1) [endoplasmic reticulum membrane] | several | - | ARE1 | -
diacylglycerol acyltransferase (1-16:1, 2-16:1, 3-18:1), ER membrane (No2) | 2.69e-08 prot_P53629 [cytoplasm] + pmet_r_2394 [endoplasmic reticulum membrane] -> coenzyme A [endoplasmic reticulum membrane] + triglyceride (1-16:1, 2-16:1, 3-18:1) [endoplasmic reticulum membrane] | several | - | ARE2 | -
diacylglycerol acyltransferase (1-16:1, 2-16:1, 3-18:1), ER membrane (No3) | 0.00030193 prot_Q08650 [cytoplasm] + pmet_r_2394 [endoplasmic reticulum membrane] -> coenzyme A [endoplasmic reticulum membrane] + triglyceride (1-16:1, 2-16:1, 3-18:1) [endoplasmic reticulum membrane] | several | - | DGA1 | -
diacylglycerol acyltransferase (1-16:1, 2-18:1, 3-18:1), ER membrane (arm) | oleoyl-CoA + diglyceride (1-16:1, 2-18:1) -> pmet_r_2395 | endoplasmic reticulum membrane | - | ARE1 or ARE2 or DGA1 | -
diacylglycerol acyltransferase (1-16:1, 2-18:1, 3-18:1), ER membrane (No1) | 2.69e-08 prot_P25628 [cytoplasm] + pmet_r_2395 [endoplasmic reticulum membrane] -> coenzyme A [endoplasmic reticulum membrane] + triglyceride (1-16:1, 2-18:1, 3-18:1) [endoplasmic reticulum membrane] | several | - | ARE1 | -
diacylglycerol acyltransferase (1-16:1, 2-18:1, 3-18:1), ER membrane (No2) | 2.69e-08 prot_P53629 [cytoplasm] + pmet_r_2395 [endoplasmic reticulum membrane] -> coenzyme A [endoplasmic reticulum membrane] + triglyceride (1-16:1, 2-18:1, 3-18:1) [endoplasmic reticulum membrane] | several | - | ARE2 | -
diacylglycerol acyltransferase (1-16:1, 2-18:1, 3-18:1), ER membrane (No3) | 0.00030193 prot_Q08650 [cytoplasm] + pmet_r_2395 [endoplasmic reticulum membrane] -> coenzyme A [endoplasmic reticulum membrane] + triglyceride (1-16:1, 2-18:1, 3-18:1) [endoplasmic reticulum membrane] | several | - | DGA1 | -
diacylglycerol acyltransferase (1-18:0, 2-16:1, 3-18:1), ER membrane (arm) | oleoyl-CoA + diglyceride (1-18:0, 2-16:1) -> pmet_r_2396 | endoplasmic reticulum membrane | - | ARE1 or ARE2 or DGA1 | -
diacylglycerol acyltransferase (1-18:0, 2-16:1, 3-18:1), ER membrane (No1) | 2.69e-08 prot_P25628 [cytoplasm] + pmet_r_2396 [endoplasmic reticulum membrane] -> coenzyme A [endoplasmic reticulum membrane] + triglyceride (1-18:0, 2-16:1, 3-18:1) [endoplasmic reticulum membrane] | several | - | ARE1 | -
diacylglycerol acyltransferase (1-18:0, 2-16:1, 3-18:1), ER membrane (No2) | 2.69e-08 prot_P53629 [cytoplasm] + pmet_r_2396 [endoplasmic reticulum membrane] -> coenzyme A [endoplasmic reticulum membrane] + triglyceride (1-18:0, 2-16:1, 3-18:1) [endoplasmic reticulum membrane] | several | - | ARE2 | -
diacylglycerol acyltransferase (1-18:0, 2-16:1, 3-18:1), ER membrane (No3) | 0.00030193 prot_Q08650 [cytoplasm] + pmet_r_2396 [endoplasmic reticulum membrane] -> coenzyme A [endoplasmic reticulum membrane] + triglyceride (1-18:0, 2-16:1, 3-18:1) [endoplasmic reticulum membrane] | several | - | DGA1 | -
diacylglycerol acyltransferase (1-18:0, 2-18:1, 3-18:1), ER membrane (arm) | oleoyl-CoA + diglyceride (1-18:0, 2-18:1) -> pmet_r_2397 | endoplasmic reticulum membrane | - | ARE1 or ARE2 or DGA1 | -
diacylglycerol acyltransferase (1-18:0, 2-18:1, 3-18:1), ER membrane (No1) | 2.69e-08 prot_P25628 [cytoplasm] + pmet_r_2397 [endoplasmic reticulum membrane] -> coenzyme A [endoplasmic reticulum membrane] + triglyceride (1-18:0, 2-18:1, 3-18:1) [endoplasmic reticulum membrane] | several | - | ARE1 | -
diacylglycerol acyltransferase (1-18:0, 2-18:1, 3-18:1), ER membrane (No2) | 2.69e-08 prot_P53629 [cytoplasm] + pmet_r_2397 [endoplasmic reticulum membrane] -> coenzyme A [endoplasmic reticulum membrane] + triglyceride (1-18:0, 2-18:1, 3-18:1) [endoplasmic reticulum membrane] | several | - | ARE2 | -
diacylglycerol acyltransferase (1-18:0, 2-18:1, 3-18:1), ER membrane (No3) | 0.00030193 prot_Q08650 [cytoplasm] + pmet_r_2397 [endoplasmic reticulum membrane] -> coenzyme A [endoplasmic reticulum membrane] + triglyceride (1-18:0, 2-18:1, 3-18:1) [endoplasmic reticulum membrane] | several | - | DGA1 | -
diacylglycerol acyltransferase (1-18:1, 2-16:1, 3-18:1), ER membrane (arm) | oleoyl-CoA + diglyceride (1-18:1, 2-16:1) -> pmet_r_2398 | endoplasmic reticulum membrane | - | ARE1 or ARE2 or DGA1 | -
diacylglycerol acyltransferase (1-18:1, 2-16:1, 3-18:1), ER membrane (No1) | 2.69e-08 prot_P25628 [cytoplasm] + pmet_r_2398 [endoplasmic reticulum membrane] -> coenzyme A [endoplasmic reticulum membrane] + triglyceride (1-18:1, 2-16:1, 3-18:1) [endoplasmic reticulum membrane] | several | - | ARE1 | -
diacylglycerol acyltransferase (1-18:1, 2-16:1, 3-18:1), ER membrane (No2) | 2.69e-08 prot_P53629 [cytoplasm] + pmet_r_2398 [endoplasmic reticulum membrane] -> coenzyme A [endoplasmic reticulum membrane] + triglyceride (1-18:1, 2-16:1, 3-18:1) [endoplasmic reticulum membrane] | several | - | ARE2 | -
diacylglycerol acyltransferase (1-18:1, 2-16:1, 3-18:1), ER membrane (No3) | 0.00030193 prot_Q08650 [cytoplasm] + pmet_r_2398 [endoplasmic reticulum membrane] -> coenzyme A [endoplasmic reticulum membrane] + triglyceride (1-18:1, 2-16:1, 3-18:1) [endoplasmic reticulum membrane] | several | - | DGA1 | -
diacylglycerol acyltransferase (1-18:1, 2-18:1, 3-18:1), ER membrane (arm) | oleoyl-CoA + diglyceride (1-18:1, 2-18:1) -> pmet_r_2399 | endoplasmic reticulum membrane | - | ARE1 or ARE2 or DGA1 | -
diacylglycerol acyltransferase (1-18:1, 2-18:1, 3-18:1), ER membrane (No1) | 2.69e-08 prot_P25628 [cytoplasm] + pmet_r_2399 [endoplasmic reticulum membrane] -> coenzyme A [endoplasmic reticulum membrane] + triglyceride (1-18:1, 2-18:1, 3-18:1) [endoplasmic reticulum membrane] | several | - | ARE1 | -
diacylglycerol acyltransferase (1-18:1, 2-18:1, 3-18:1), ER membrane (No2) | 2.69e-08 prot_P53629 [cytoplasm] + pmet_r_2399 [endoplasmic reticulum membrane] -> coenzyme A [endoplasmic reticulum membrane] + triglyceride (1-18:1, 2-18:1, 3-18:1) [endoplasmic reticulum membrane] | several | - | ARE2 | -
diacylglycerol acyltransferase (1-18:1, 2-18:1, 3-18:1), ER membrane (No3) | 0.00030193 prot_Q08650 [cytoplasm] + pmet_r_2399 [endoplasmic reticulum membrane] -> coenzyme A [endoplasmic reticulum membrane] + triglyceride (1-18:1, 2-18:1, 3-18:1) [endoplasmic reticulum membrane] | several | - | DGA1 | -
acyl-CoA:sterol acyltransferase (palmitoleoyl-CoA:zymosterol), ER membrane (No1) | palmitoleoyl-CoA(4-) [endoplasmic reticulum membrane] + zymosterol [endoplasmic reticulum membrane] + 2.69e-08 prot_P25628 [cytoplasm] -> coenzyme A [endoplasmic reticulum membrane] + zymosteryl palmitoleate [endoplasmic reticulum membrane] | several | - | ARE1 | -
acyl-CoA:sterol acyltransferase (palmitoleoyl-CoA:zymosterol), ER membrane (reversible) (No1) | coenzyme A [endoplasmic reticulum membrane] + zymosteryl palmitoleate [endoplasmic reticulum membrane] + 2.69e-08 prot_P25628 [cytoplasm] -> palmitoleoyl-CoA(4-) [endoplasmic reticulum membrane] + zymosterol [endoplasmic reticulum membrane] | several | - | ARE1 | -
acyl-CoA:sterol acyltransferase (palmitoleoyl-CoA:episterol), ER membrane (No1) | palmitoleoyl-CoA(4-) [endoplasmic reticulum membrane] + episterol [endoplasmic reticulum membrane] + 2.69e-08 prot_P25628 [cytoplasm] -> coenzyme A [endoplasmic reticulum membrane] + episteryl palmitoleate [endoplasmic reticulum membrane] | several | - | ARE1 | -
acyl-CoA:sterol acyltransferase (palmitoleoyl-CoA:episterol), ER membrane (reversible) (No1) | coenzyme A [endoplasmic reticulum membrane] + episteryl palmitoleate [endoplasmic reticulum membrane] + 2.69e-08 prot_P25628 [cytoplasm] -> palmitoleoyl-CoA(4-) [endoplasmic reticulum membrane] + episterol [endoplasmic reticulum membrane] | several | - | ARE1 | -
acyl-CoA:sterol acyltransferase (palmitoleoyl-CoA:ergosterol), ER membrane (arm) | palmitoleoyl-CoA(4-) + ergosterol -> pmet_r_0132 | endoplasmic reticulum membrane | - | ARE1 or ARE2 | -
acyl-CoA:sterol acyltransferase (palmitoleoyl-CoA:ergosterol), ER membrane (No1) | 2.69e-08 prot_P25628 [cytoplasm] + pmet_r_0132 [endoplasmic reticulum membrane] -> coenzyme A [endoplasmic reticulum membrane] + ergosteryl palmitoleate [endoplasmic reticulum membrane] | several | - | ARE1 | -
acyl-CoA:sterol acyltransferase (palmitoleoyl-CoA:ergosterol), ER membrane (reversible) (arm) | coenzyme A + ergosteryl palmitoleate -> pmet_r_0132_REV | endoplasmic reticulum membrane | - | ARE1 or ARE2 | -
acyl-CoA:sterol acyltransferase (palmitoleoyl-CoA:ergosterol), ER membrane (reversible) (No1) | 2.69e-08 prot_P25628 [cytoplasm] + pmet_r_0132_REV [endoplasmic reticulum membrane] -> palmitoleoyl-CoA(4-) [endoplasmic reticulum membrane] + ergosterol [endoplasmic reticulum membrane] | several | - | ARE1 | -
acyl-CoA:sterol acyltransferase (palmitoleoyl-CoA:fecosterol), ER membrane (No1) | palmitoleoyl-CoA(4-) [endoplasmic reticulum membrane] + fecosterol [endoplasmic reticulum membrane] + 2.69e-08 prot_P25628 [cytoplasm] -> coenzyme A [endoplasmic reticulum membrane] + fecosteryl palmitoleate [endoplasmic reticulum membrane] | several | - | ARE1 | -
acyl-CoA:sterol acyltransferase (palmitoleoyl-CoA:fecosterol), ER membrane (reversible) (No1) | coenzyme A [endoplasmic reticulum membrane] + fecosteryl palmitoleate [endoplasmic reticulum membrane] + 2.69e-08 prot_P25628 [cytoplasm] -> palmitoleoyl-CoA(4-) [endoplasmic reticulum membrane] + fecosterol [endoplasmic reticulum membrane] | several | - | ARE1 | -
acyl-CoA:sterol acyltransferase (palmitoleoyl-CoA:lanosterol), ER membrane (No1) | palmitoleoyl-CoA(4-) [endoplasmic reticulum membrane] + lanosterol [endoplasmic reticulum membrane] + 2.69e-08 prot_P25628 [cytoplasm] -> coenzyme A [endoplasmic reticulum membrane] + lanosteryl palmitoleate [endoplasmic reticulum membrane] | several | - | ARE1 | -
acyl-CoA:sterol acyltransferase (palmitoleoyl-CoA:lanosterol), ER membrane (reversible) (No1) | coenzyme A [endoplasmic reticulum membrane] + lanosteryl palmitoleate [endoplasmic reticulum membrane] + 2.69e-08 prot_P25628 [cytoplasm] -> palmitoleoyl-CoA(4-) [endoplasmic reticulum membrane] + lanosterol [endoplasmic reticulum membrane] | several | - | ARE1 | -
diacylglycerol acyltransferase (1-16:0, 2-16:1, 3-16:1), ER membrane (arm) | palmitoleoyl-CoA(4-) + diglyceride (1-16:0, 2-16:1) -> pmet_r_2376 | endoplasmic reticulum membrane | - | ARE1 or ARE2 or DGA1 | -
diacylglycerol acyltransferase (1-16:0, 2-16:1, 3-16:1), ER membrane (No1) | 2.69e-08 prot_P25628 [cytoplasm] + pmet_r_2376 [endoplasmic reticulum membrane] -> coenzyme A [endoplasmic reticulum membrane] + triglyceride (1-16:0, 2-16:1, 3-16:1) [endoplasmic reticulum membrane] | several | - | ARE1 | -
diacylglycerol acyltransferase (1-16:0, 2-16:1, 3-16:1), ER membrane (No2) | 2.69e-08 prot_P53629 [cytoplasm] + pmet_r_2376 [endoplasmic reticulum membrane] -> coenzyme A [endoplasmic reticulum membrane] + triglyceride (1-16:0, 2-16:1, 3-16:1) [endoplasmic reticulum membrane] | several | - | ARE2 | -
diacylglycerol acyltransferase (1-16:0, 2-16:1, 3-16:1), ER membrane (No3) | 0.00030193 prot_Q08650 [cytoplasm] + pmet_r_2376 [endoplasmic reticulum membrane] -> coenzyme A [endoplasmic reticulum membrane] + triglyceride (1-16:0, 2-16:1, 3-16:1) [endoplasmic reticulum membrane] | several | - | DGA1 | -
diacylglycerol acyltransferase (1-16:0, 2-18:1, 3-16:1), ER membrane (arm) | palmitoleoyl-CoA(4-) + diglyceride (1-16:0, 2-18:1) -> pmet_r_2377 | endoplasmic reticulum membrane | - | ARE1 or ARE2 or DGA1 | -
diacylglycerol acyltransferase (1-16:0, 2-18:1, 3-16:1), ER membrane (No1) | 2.69e-08 prot_P25628 [cytoplasm] + pmet_r_2377 [endoplasmic reticulum membrane] -> coenzyme A [endoplasmic reticulum membrane] + triglyceride (1-16:0, 2-18:1, 3-16:1) [endoplasmic reticulum membrane] | several | - | ARE1 | -
diacylglycerol acyltransferase (1-16:0, 2-18:1, 3-16:1), ER membrane (No2) | 2.69e-08 prot_P53629 [cytoplasm] + pmet_r_2377 [endoplasmic reticulum membrane] -> coenzyme A [endoplasmic reticulum membrane] + triglyceride (1-16:0, 2-18:1, 3-16:1) [endoplasmic reticulum membrane] | several | - | ARE2 | -
diacylglycerol acyltransferase (1-16:0, 2-18:1, 3-16:1), ER membrane (No3) | 0.00030193 prot_Q08650 [cytoplasm] + pmet_r_2377 [endoplasmic reticulum membrane] -> coenzyme A [endoplasmic reticulum membrane] + triglyceride (1-16:0, 2-18:1, 3-16:1) [endoplasmic reticulum membrane] | several | - | DGA1 | -
diacylglycerol acyltransferase (1-16:1, 2-16:1, 3-16:1), ER membrane (arm) | palmitoleoyl-CoA(4-) + diglyceride (1-16:1, 2-16:1) -> pmet_r_2378 | endoplasmic reticulum membrane | - | ARE1 or ARE2 or DGA1 | -
diacylglycerol acyltransferase (1-16:1, 2-16:1, 3-16:1), ER membrane (No1) | 2.69e-08 prot_P25628 [cytoplasm] + pmet_r_2378 [endoplasmic reticulum membrane] -> coenzyme A [endoplasmic reticulum membrane] + triglyceride (1-16:1, 2-16:1, 3-16:1) [endoplasmic reticulum membrane] | several | - | ARE1 | -
diacylglycerol acyltransferase (1-16:1, 2-16:1, 3-16:1), ER membrane (No2) | 2.69e-08 prot_P53629 [cytoplasm] + pmet_r_2378 [endoplasmic reticulum membrane] -> coenzyme A [endoplasmic reticulum membrane] + triglyceride (1-16:1, 2-16:1, 3-16:1) [endoplasmic reticulum membrane] | several | - | ARE2 | -
diacylglycerol acyltransferase (1-16:1, 2-16:1, 3-16:1), ER membrane (No3) | 0.00030193 prot_Q08650 [cytoplasm] + pmet_r_2378 [endoplasmic reticulum membrane] -> coenzyme A [endoplasmic reticulum membrane] + triglyceride (1-16:1, 2-16:1, 3-16:1) [endoplasmic reticulum membrane] | several | - | DGA1 | -
diacylglycerol acyltransferase (1-16:1, 2-18:1, 3-16:1), ER membrane (arm) | palmitoleoyl-CoA(4-) + diglyceride (1-16:1, 2-18:1) -> pmet_r_2379 | endoplasmic reticulum membrane | - | ARE1 or ARE2 or DGA1 | -
diacylglycerol acyltransferase (1-16:1, 2-18:1, 3-16:1), ER membrane (No1) | 2.69e-08 prot_P25628 [cytoplasm] + pmet_r_2379 [endoplasmic reticulum membrane] -> coenzyme A [endoplasmic reticulum membrane] + triglyceride (1-16:1, 2-18:1, 3-16:1) [endoplasmic reticulum membrane] | several | - | ARE1 | -
diacylglycerol acyltransferase (1-16:1, 2-18:1, 3-16:1), ER membrane (No2) | 2.69e-08 prot_P53629 [cytoplasm] + pmet_r_2379 [endoplasmic reticulum membrane] -> coenzyme A [endoplasmic reticulum membrane] + triglyceride (1-16:1, 2-18:1, 3-16:1) [endoplasmic reticulum membrane] | several | - | ARE2 | -
diacylglycerol acyltransferase (1-16:1, 2-18:1, 3-16:1), ER membrane (No3) | 0.00030193 prot_Q08650 [cytoplasm] + pmet_r_2379 [endoplasmic reticulum membrane] -> coenzyme A [endoplasmic reticulum membrane] + triglyceride (1-16:1, 2-18:1, 3-16:1) [endoplasmic reticulum membrane] | several | - | DGA1 | -
diacylglycerol acyltransferase (1-18:0, 2-16:1, 3-16:1), ER membrane (arm) | palmitoleoyl-CoA(4-) + diglyceride (1-18:0, 2-16:1) -> pmet_r_2380 | endoplasmic reticulum membrane | - | ARE1 or ARE2 or DGA1 | -
diacylglycerol acyltransferase (1-18:0, 2-16:1, 3-16:1), ER membrane (No1) | 2.69e-08 prot_P25628 [cytoplasm] + pmet_r_2380 [endoplasmic reticulum membrane] -> coenzyme A [endoplasmic reticulum membrane] + triglyceride (1-18:0, 2-16:1, 3-16:1) [endoplasmic reticulum membrane] | several | - | ARE1 | -
diacylglycerol acyltransferase (1-18:0, 2-16:1, 3-16:1), ER membrane (No2) | 2.69e-08 prot_P53629 [cytoplasm] + pmet_r_2380 [endoplasmic reticulum membrane] -> coenzyme A [endoplasmic reticulum membrane] + triglyceride (1-18:0, 2-16:1, 3-16:1) [endoplasmic reticulum membrane] | several | - | ARE2 | -
diacylglycerol acyltransferase (1-18:0, 2-16:1, 3-16:1), ER membrane (No3) | 0.00030193 prot_Q08650 [cytoplasm] + pmet_r_2380 [endoplasmic reticulum membrane] -> coenzyme A [endoplasmic reticulum membrane] + triglyceride (1-18:0, 2-16:1, 3-16:1) [endoplasmic reticulum membrane] | several | - | DGA1 | -
diacylglycerol acyltransferase (1-18:0, 2-18:1, 3-16:1), ER membrane (arm) | palmitoleoyl-CoA(4-) + diglyceride (1-18:0, 2-18:1) -> pmet_r_2381 | endoplasmic reticulum membrane | - | ARE1 or ARE2 or DGA1 | -
diacylglycerol acyltransferase (1-18:0, 2-18:1, 3-16:1), ER membrane (No1) | 2.69e-08 prot_P25628 [cytoplasm] + pmet_r_2381 [endoplasmic reticulum membrane] -> coenzyme A [endoplasmic reticulum membrane] + triglyceride (1-18:0, 2-18:1, 3-16:1) [endoplasmic reticulum membrane] | several | - | ARE1 | -
diacylglycerol acyltransferase (1-18:0, 2-18:1, 3-16:1), ER membrane (No2) | 2.69e-08 prot_P53629 [cytoplasm] + pmet_r_2381 [endoplasmic reticulum membrane] -> coenzyme A [endoplasmic reticulum membrane] + triglyceride (1-18:0, 2-18:1, 3-16:1) [endoplasmic reticulum membrane] | several | - | ARE2 | -
diacylglycerol acyltransferase (1-18:0, 2-18:1, 3-16:1), ER membrane (No3) | 0.00030193 prot_Q08650 [cytoplasm] + pmet_r_2381 [endoplasmic reticulum membrane] -> coenzyme A [endoplasmic reticulum membrane] + triglyceride (1-18:0, 2-18:1, 3-16:1) [endoplasmic reticulum membrane] | several | - | DGA1 | -
diacylglycerol acyltransferase (1-18:1, 2-16:1, 3-16:1), ER membrane (arm) | palmitoleoyl-CoA(4-) + diglyceride (1-18:1, 2-16:1) -> pmet_r_2382 | endoplasmic reticulum membrane | - | ARE1 or ARE2 or DGA1 | -
diacylglycerol acyltransferase (1-18:1, 2-16:1, 3-16:1), ER membrane (No1) | 2.69e-08 prot_P25628 [cytoplasm] + pmet_r_2382 [endoplasmic reticulum membrane] -> coenzyme A [endoplasmic reticulum membrane] + triglyceride (1-18:1, 2-16:1, 3-16:1) [endoplasmic reticulum membrane] | several | - | ARE1 | -
diacylglycerol acyltransferase (1-18:1, 2-16:1, 3-16:1), ER membrane (No2) | 2.69e-08 prot_P53629 [cytoplasm] + pmet_r_2382 [endoplasmic reticulum membrane] -> coenzyme A [endoplasmic reticulum membrane] + triglyceride (1-18:1, 2-16:1, 3-16:1) [endoplasmic reticulum membrane] | several | - | ARE2 | -
diacylglycerol acyltransferase (1-18:1, 2-16:1, 3-16:1), ER membrane (No3) | 0.00030193 prot_Q08650 [cytoplasm] + pmet_r_2382 [endoplasmic reticulum membrane] -> coenzyme A [endoplasmic reticulum membrane] + triglyceride (1-18:1, 2-16:1, 3-16:1) [endoplasmic reticulum membrane] | several | - | DGA1 | -
diacylglycerol acyltransferase (1-18:1, 2-18:1, 3-16:1), ER membrane (arm) | palmitoleoyl-CoA(4-) + diglyceride (1-18:1, 2-18:1) -> pmet_r_2383 | endoplasmic reticulum membrane | - | ARE1 or ARE2 or DGA1 | -
diacylglycerol acyltransferase (1-18:1, 2-18:1, 3-16:1), ER membrane (No1) | 2.69e-08 prot_P25628 [cytoplasm] + pmet_r_2383 [endoplasmic reticulum membrane] -> coenzyme A [endoplasmic reticulum membrane] + triglyceride (1-18:1, 2-18:1, 3-16:1) [endoplasmic reticulum membrane] | several | - | ARE1 | -
diacylglycerol acyltransferase (1-18:1, 2-18:1, 3-16:1), ER membrane (No2) | 2.69e-08 prot_P53629 [cytoplasm] + pmet_r_2383 [endoplasmic reticulum membrane] -> coenzyme A [endoplasmic reticulum membrane] + triglyceride (1-18:1, 2-18:1, 3-16:1) [endoplasmic reticulum membrane] | several | - | ARE2 | -
diacylglycerol acyltransferase (1-18:1, 2-18:1, 3-16:1), ER membrane (No3) | 0.00030193 prot_Q08650 [cytoplasm] + pmet_r_2383 [endoplasmic reticulum membrane] -> coenzyme A [endoplasmic reticulum membrane] + triglyceride (1-18:1, 2-18:1, 3-16:1) [endoplasmic reticulum membrane] | several | - | DGA1 | -
acyl-CoA:sterol acyltransferase (palmitoleoyl-CoA:ergosterol), ER membrane (reversible) (No2) | 2.69e-08 prot_P53629 [cytoplasm] + pmet_r_0132_REV [endoplasmic reticulum membrane] -> palmitoleoyl-CoA(4-) [endoplasmic reticulum membrane] + ergosterol [endoplasmic reticulum membrane] | several | - | ARE2 | -
acyl-CoA:sterol acyltransferase (palmitoleoyl-CoA:ergosterol), ER membrane (No2) | 2.69e-08 prot_P53629 [cytoplasm] + pmet_r_0132 [endoplasmic reticulum membrane] -> coenzyme A [endoplasmic reticulum membrane] + ergosteryl palmitoleate [endoplasmic reticulum membrane] | several | - | ARE2 | -
acyl-CoA:sterol acyltransferase (oleoyl-CoA:ergosterol), ER membrane (reversible) (No2) | 2.69e-08 prot_P53629 [cytoplasm] + pmet_r_0127_REV [endoplasmic reticulum membrane] -> oleoyl-CoA [endoplasmic reticulum membrane] + ergosterol [endoplasmic reticulum membrane] | several | - | ARE2 | -
acyl-CoA:sterol acyltransferase (oleoyl-CoA:ergosterol), ER membrane (No2) | pmet_r_0127 [endoplasmic reticulum membrane] + 2.69e-08 prot_P53629 [cytoplasm] -> coenzyme A [endoplasmic reticulum membrane] + ergosteryl oleate [endoplasmic reticulum membrane] | several | - | ARE2 | -

Subsystem: Steroid biosynthesis